rBioNetDB (TheMEMOLab/SalmonMicrobialGenomeAtlas_SMGA): Dietary fiber binding
Organism: an organism or community that the file does not name
12 reactions.
The model file names no subsystems; reactions are grouped by the subsystem or pathway that their identifiers have in BiGG, VMH, KEGG or MetaCyc, so a group may be only a fragment of its pathway.

1. Binding of betaglucans with glycocholate in the intestinal lumen, reducing serum cholsterol levels. (BGLUGCHe)
   Beta-glucans + Glycocholate => Beta glucan-glycocholate complex  (extracellular space)

2. Binding of betaglucans with taurocholate in the intestinal lumen, reducing serum cholsterol levels. (BGLUTCHLe)
   Beta-glucans + Taurocholic acid C26H45NO7S => Beta glucan-taurocholic acid complex  (extracellular space)

3. Binding of betaglucans with taurodeoxycholate in the intestinal lumen, reducing serum cholsterol levels. (BGLUTDECHOe)
   Beta-glucans + Taurodeoxycholate => Beta glucan-taurodeoxycholic acid complex  (extracellular space)

4. Binding of guar gums with deoxyxholic acid in the intestinal lumen, reducing serum cholsterol levels. (GUMDCHAe)
   Deoxycholate + Gums => Guar gum-deoxyxholic acid complex  (extracellular space)

5. Binding of guar gums with glycocholate in the intestinal lumen, reducing serum cholsterol levels. (GUMGCHLe)
   Glycocholate + Gums => Guar gum-glycocholate complex  (extracellular space)

6. Binding of guar gums with taurocholate in the intestinal lumen, reducing serum cholsterol levels. (GUMTCHOLe)
   Taurocholic acid C26H45NO7S + Gums => Guar gum-taurocholic acid complex  (extracellular space)

7. Binding of pectins with deoxycholic acid in the intestinal lumen, reducing serum cholsterol levels. (PECDCHe)
   H+ + Deoxycholate + Pectins => Pectin-deoxycholic acid complex  (extracellular space)

8. Binding of pectins with glycocholate in the intestinal lumen, reducing serum cholsterol levels. (PECGCHLe)
   H+ + Glycocholate + Pectins => Pectin-glycocholate complex  (extracellular space)

9. Binding of pectins with taurocholate in the intestinal lumen, reducing serum cholsterol levels. (PECTCHLe)
   H+ + Taurocholic acid C26H45NO7S + Pectins => Pectin-taurocholic acid complex  (extracellular space)

10. Binding of psyllium with glycocholate in the intestinal lumen, reducing serum cholsterol levels. (PSYGCHe)
   Glycocholate + Psyllium => Psillium-glycocholic acid complex  (extracellular space)

11. Binding of psyllium with taurocholate in the intestinal lumen, reducing serum cholsterol levels. (PSYTCHe)
   Taurocholic acid C26H45NO7S + Psyllium => Psyllium-taurocholic acid complex  (extracellular space)

12. Binding of psyllium with taurodeoxycholate in the intestinal lumen, reducing serum cholsterol levels. (PSYTDECHe)
   Taurodeoxycholate + Psyllium => Psyllium-taurodeoxycholic acid complex  (extracellular space)